A KEGG organism pathway
Organism: Ruegeria pomeroyi (Prokaryotes > Bacteria > Alphaproteobacteria > Ruegeria) (part 1 of 8)
Derived from the reference map by orthology, which does not show that the pathway is active here.

[Reaction sequence 1]
(1) Acetyl-[acyl-carrier protein] + Malonyl-[acyl-carrier protein] <=> Acetoacetyl-[acp]. Acetyl-[acyl-carrier protein] + Malonyl-[acyl-carrier protein] <=> Acetoacetyl-[acp] + CO2 + Acyl-carrier protein (R04355, EC 2.3.1.179, 2.3.1.41). Catalysed by 3-oxoacyl-[acyl-carrier-protein] synthase I: fabB (SPOA0440); 3-oxoacyl-[acyl-carrier-protein] synthase II: fabF (SPO2271).
(2) Acetoacetyl-[acp] <=> (3R)-3-Hydroxybutanoyl-[acyl-carrier protein]. (3R)-3-Hydroxybutanoyl-[acyl-carrier protein] + NADP+ <=> Acetoacetyl-[acp] + NADPH + H+ (R04533, EC 1.1.1.100). Catalysed by 3-oxoacyl-[acyl-carrier protein] reductase: SPO0128, fabG (SPO2275), SPO2692.
(3) (3R)-3-Hydroxybutanoyl-[acyl-carrier protein] <=> But-2-enoyl-[acyl-carrier protein]. (3R)-3-Hydroxybutanoyl-[acyl-carrier protein] <=> But-2-enoyl-[acyl-carrier protein] + H2O (R04428, EC 4.2.1.59). Catalysed by 3-hydroxyacyl-[acyl-carrier protein] dehydratase / trans-2-decenoyl-[acyl-carrier protein] isomerase: fabA (SPOA0444); 3-hydroxyacyl-[acyl-carrier-protein] dehydratase: fabZ (SPO1672).
(4) But-2-enoyl-[acyl-carrier protein] <=> Butyryl-[acp]. Butyryl-[acp] + NAD+ <=> But-2-enoyl-[acyl-carrier protein] + NADH + H+ (R04429, EC 1.3.1.9). Catalysed by enoyl-[acyl-carrier protein] reductase I: fabI-1 (SPO0113), fabI-2 (SPO2142), fabI-3 (SPOA0439). Alternatively: Butyryl-[acp] + NADP+ <=> But-2-enoyl-[acyl-carrier protein] + NADPH + H+ (R04430, EC 1.3.1.10). Catalysed by enoyl-[acyl-carrier protein] reductase I: fabI-1, fabI-2, fabI-3.
(5) Butyryl-[acp] + Malonyl-[acyl-carrier protein] <=> 3-Oxohexanoyl-[acp]. Butyryl-[acp] + Malonyl-[acyl-carrier protein] <=> 3-Oxohexanoyl-[acp] + CO2 + Acyl-carrier protein (R04952, EC 2.3.1.179, 2.3.1.41). Catalysed by 3-oxoacyl-[acyl-carrier-protein] synthase I: fabB; 3-oxoacyl-[acyl-carrier-protein] synthase II: fabF.
(6) 3-Oxohexanoyl-[acp] <=> (3R)-3-Hydroxyhexanoyl-[acyl-carrier protein]. (3R)-3-Hydroxyhexanoyl-[acyl-carrier protein] + NADP+ <=> 3-Oxohexanoyl-[acp] + NADPH + H+ (R04953, EC 1.1.1.100). Catalysed by 3-oxoacyl-[acyl-carrier protein] reductase: SPO0128, fabG, SPO2692.
(7) (3R)-3-Hydroxyhexanoyl-[acyl-carrier protein] <=> trans-Hex-2-enoyl-[acp]. (3R)-3-Hydroxyhexanoyl-[acyl-carrier protein] <=> trans-Hex-2-enoyl-[acp] + H2O (R04954, EC 4.2.1.59). Catalysed by 3-hydroxyacyl-[acyl-carrier protein] dehydratase / trans-2-decenoyl-[acyl-carrier protein] isomerase: fabA; 3-hydroxyacyl-[acyl-carrier-protein] dehydratase: fabZ.
(8) trans-Hex-2-enoyl-[acp] <=> Hexanoyl-[acp]. Hexanoyl-[acp] + NAD+ <=> trans-Hex-2-enoyl-[acp] + NADH + H+ (R04955, EC 1.3.1.9). Catalysed by enoyl-[acyl-carrier protein] reductase I: fabI-1, fabI-2, fabI-3. Alternatively: Hexanoyl-[acp] + NADP+ <=> trans-Hex-2-enoyl-[acp] + NADPH + H+ (R04956, EC 1.3.1.10). Catalysed by enoyl-[acyl-carrier protein] reductase I: fabI-1, fabI-2, fabI-3.
(9) Hexanoyl-[acp] + Malonyl-[acyl-carrier protein] <=> 3-Oxooctanoyl-[acp]. Hexanoyl-[acp] + Malonyl-[acyl-carrier protein] <=> 3-Oxooctanoyl-[acp] + CO2 + Acyl-carrier protein (R04957, EC 2.3.1.179, 2.3.1.41). Catalysed by 3-oxoacyl-[acyl-carrier-protein] synthase I: fabB; 3-oxoacyl-[acyl-carrier-protein] synthase II: fabF.
(10) 3-Oxooctanoyl-[acp] <=> (3R)-3-Hydroxyoctanoyl-[acyl-carrier protein]. (3R)-3-Hydroxyoctanoyl-[acyl-carrier protein] + NADP+ <=> 3-Oxooctanoyl-[acp] + NADPH + H+ (R04536, EC 1.1.1.100). Catalysed by 3-oxoacyl-[acyl-carrier protein] reductase: SPO0128, fabG, SPO2692.
(11) (3R)-3-Hydroxyoctanoyl-[acyl-carrier protein] <=> trans-Oct-2-enoyl-[acp]. (3R)-3-Hydroxyoctanoyl-[acyl-carrier protein] <=> trans-Oct-2-enoyl-[acp] + H2O (R04537, EC 4.2.1.59). Catalysed by 3-hydroxyacyl-[acyl-carrier protein] dehydratase / trans-2-decenoyl-[acyl-carrier protein] isomerase: fabA; 3-hydroxyacyl-[acyl-carrier-protein] dehydratase: fabZ.
(12) trans-Oct-2-enoyl-[acp] <=> Octanoyl-[acp]. Octanoyl-[acp] + NAD+ <=> trans-Oct-2-enoyl-[acp] + NADH + H+ (R04958, EC 1.3.1.9). Catalysed by enoyl-[acyl-carrier protein] reductase I: fabI-1, fabI-2, fabI-3. Alternatively: Octanoyl-[acp] + NADP+ <=> trans-Oct-2-enoyl-[acp] + NADPH + H+ (R04959, EC 1.3.1.10). Catalysed by enoyl-[acyl-carrier protein] reductase I: fabI-1, fabI-2, fabI-3.
(13) Octanoyl-[acp] + Malonyl-[acyl-carrier protein] <=> 3-Oxodecanoyl-[acp]. Octanoyl-[acp] + Malonyl-[acyl-carrier protein] <=> 3-Oxodecanoyl-[acp] + CO2 + Acyl-carrier protein (R04960, EC 2.3.1.179, 2.3.1.41). Catalysed by 3-oxoacyl-[acyl-carrier-protein] synthase I: fabB; 3-oxoacyl-[acyl-carrier-protein] synthase II: fabF.
(14) 3-Oxodecanoyl-[acp] <=> (3R)-3-Hydroxydecanoyl-[acyl-carrier protein]. (3R)-3-Hydroxydecanoyl-[acyl-carrier protein] + NADP+ <=> 3-Oxodecanoyl-[acp] + NADPH (R04534, EC 1.1.1.100). Catalysed by 3-oxoacyl-[acyl-carrier protein] reductase: SPO0128, fabG, SPO2692.
(15) (3R)-3-Hydroxydecanoyl-[acyl-carrier protein] <=> trans-Dec-2-enoyl-[acp]. (3R)-3-Hydroxydecanoyl-[acyl-carrier protein] <=> trans-Dec-2-enoyl-[acp] + H2O (R04535, EC 4.2.1.59). Catalysed by 3-hydroxyacyl-[acyl-carrier protein] dehydratase / trans-2-decenoyl-[acyl-carrier protein] isomerase: fabA; 3-hydroxyacyl-[acyl-carrier-protein] dehydratase: fabZ.
(16) trans-Dec-2-enoyl-[acp] <=> Decanoyl-[acp]. Decanoyl-[acp] + NAD+ <=> trans-Dec-2-enoyl-[acp] + NADH + H+ (R04961, EC 1.3.1.9). Catalysed by enoyl-[acyl-carrier protein] reductase I: fabI-1, fabI-2, fabI-3. Alternatively: Decanoyl-[acp] + NADP+ <=> trans-Dec-2-enoyl-[acp] + NADPH + H+ (R04962, EC 1.3.1.10). Catalysed by enoyl-[acyl-carrier protein] reductase I: fabI-1, fabI-2, fabI-3.
(17) Decanoyl-[acp] + Malonyl-[acyl-carrier protein] <=> 3-Oxododecanoyl-[acp]. Decanoyl-[acp] + Malonyl-[acyl-carrier protein] <=> 3-Oxododecanoyl-[acp] + CO2 + Acyl-carrier protein (R04963, EC 2.3.1.179, 2.3.1.41). Catalysed by 3-oxoacyl-[acyl-carrier-protein] synthase I: fabB; 3-oxoacyl-[acyl-carrier-protein] synthase II: fabF.
(18) 3-Oxododecanoyl-[acp] <=> (3R)-3-Hydroxydodecanoyl-[acyl-carrier protein]. (3R)-3-Hydroxydodecanoyl-[acyl-carrier protein] + NADP+ <=> 3-Oxododecanoyl-[acp] + NADPH + H+ (R04964, EC 1.1.1.100). Catalysed by 3-oxoacyl-[acyl-carrier protein] reductase: SPO0128, fabG, SPO2692.
(19) (3R)-3-Hydroxydodecanoyl-[acyl-carrier protein] <=> trans-Dodec-2-enoyl-[acp]. (3R)-3-Hydroxydodecanoyl-[acyl-carrier protein] <=> trans-Dodec-2-enoyl-[acp] + H2O (R04965, EC 4.2.1.59). Catalysed by 3-hydroxyacyl-[acyl-carrier protein] dehydratase / trans-2-decenoyl-[acyl-carrier protein] isomerase: fabA; 3-hydroxyacyl-[acyl-carrier-protein] dehydratase: fabZ.
(20) trans-Dodec-2-enoyl-[acp] <=> Dodecanoyl-[acyl-carrier protein]. Dodecanoyl-[acyl-carrier protein] + NAD+ <=> trans-Dodec-2-enoyl-[acp] + NADH + H+ (R04724, EC 1.3.1.9). Catalysed by enoyl-[acyl-carrier protein] reductase I: fabI-1, fabI-2, fabI-3. Alternatively: Dodecanoyl-[acyl-carrier protein] + NADP+ <=> trans-Dodec-2-enoyl-[acp] + NADPH + H+ (R04725, EC 1.3.1.10). Catalysed by enoyl-[acyl-carrier protein] reductase I: fabI-1, fabI-2, fabI-3.
(21) Dodecanoyl-[acyl-carrier protein] + Malonyl-[acyl-carrier protein] <=> 3-Oxotetradecanoyl-[acp]. Dodecanoyl-[acyl-carrier protein] + Malonyl-[acyl-carrier protein] <=> 3-Oxotetradecanoyl-[acp] + CO2 + Acyl-carrier protein (R04726, EC 2.3.1.179, 2.3.1.41). Catalysed by 3-oxoacyl-[acyl-carrier-protein] synthase I: fabB; 3-oxoacyl-[acyl-carrier-protein] synthase II: fabF.
(22) 3-Oxotetradecanoyl-[acp] <=> (3R)-3-Hydroxytetradecanoyl-[acyl-carrier protein]. (3R)-3-Hydroxytetradecanoyl-[acyl-carrier protein] + NADP+ <=> 3-Oxotetradecanoyl-[acp] + NADPH + H+ (R04566, EC 1.1.1.100). Catalysed by 3-oxoacyl-[acyl-carrier protein] reductase: SPO0128, fabG, SPO2692.
(23) (3R)-3-Hydroxytetradecanoyl-[acyl-carrier protein] <=> trans-Tetradec-2-enoyl-[acp]. (3R)-3-Hydroxytetradecanoyl-[acyl-carrier protein] <=> trans-Tetradec-2-enoyl-[acp] + H2O (R04568, EC 4.2.1.59). Catalysed by 3-hydroxyacyl-[acyl-carrier protein] dehydratase / trans-2-decenoyl-[acyl-carrier protein] isomerase: fabA; 3-hydroxyacyl-[acyl-carrier-protein] dehydratase: fabZ.
(24) trans-Tetradec-2-enoyl-[acp] <=> Tetradecanoyl-[acp]. Tetradecanoyl-[acp] + NAD+ <=> trans-Tetradec-2-enoyl-[acp] + NADH + H+ (R04966, EC 1.3.1.9). Catalysed by enoyl-[acyl-carrier protein] reductase I: fabI-1, fabI-2, fabI-3. Alternatively: Tetradecanoyl-[acp] + NADP+ <=> trans-Tetradec-2-enoyl-[acp] + NADPH + H+ (R04967, EC 1.3.1.10). Catalysed by enoyl-[acyl-carrier protein] reductase I: fabI-1, fabI-2, fabI-3.
(25) Tetradecanoyl-[acp] + Malonyl-[acyl-carrier protein] <=> 3-Oxohexadecanoyl-[acp]. Tetradecanoyl-[acp] + Malonyl-[acyl-carrier protein] <=> 3-Oxohexadecanoyl-[acp] + CO2 + Acyl-carrier protein (R04968, EC 2.3.1.179, 2.3.1.41). Catalysed by 3-oxoacyl-[acyl-carrier-protein] synthase I: fabB; 3-oxoacyl-[acyl-carrier-protein] synthase II: fabF.
(26) 3-Oxohexadecanoyl-[acp] <=> (3R)-3-Hydroxypalmitoyl-[acyl-carrier protein]. (3R)-3-Hydroxypalmitoyl-[acyl-carrier protein] + NADP+ <=> 3-Oxohexadecanoyl-[acp] + NADPH + H+ (R04543, EC 1.1.1.100). Catalysed by 3-oxoacyl-[acyl-carrier protein] reductase: SPO0128, fabG, SPO2692.
(27) (3R)-3-Hydroxypalmitoyl-[acyl-carrier protein] <=> trans-Hexadec-2-enoyl-[acp]. (3R)-3-Hydroxypalmitoyl-[acyl-carrier protein] <=> trans-Hexadec-2-enoyl-[acp] + H2O (R04544, EC 4.2.1.59). Catalysed by 3-hydroxyacyl-[acyl-carrier protein] dehydratase / trans-2-decenoyl-[acyl-carrier protein] isomerase: fabA; 3-hydroxyacyl-[acyl-carrier-protein] dehydratase: fabZ.
(28) trans-Hexadec-2-enoyl-[acp] <=> Hexadecanoyl-[acp]. Hexadecanoyl-[acp] + NAD+ <=> trans-Hexadec-2-enoyl-[acp] + NADH + H+ (R04969, EC 1.3.1.9). Catalysed by enoyl-[acyl-carrier protein] reductase I: fabI-1, fabI-2, fabI-3. Alternatively: Hexadecanoyl-[acp] + NADP+ <=> trans-Hexadec-2-enoyl-[acp] + NADPH + H+ (R04970, EC 1.3.1.10). Catalysed by enoyl-[acyl-carrier protein] reductase I: fabI-1, fabI-2, fabI-3.

[Reaction sequence 2]
(1) Palmitoyl-CoA <=> trans-Hexadec-2-enoyl-CoA. Palmitoyl-CoA + FAD <=> trans-Hexadec-2-enoyl-CoA + FADH2 (R01279, EC 1.3.8.7). Catalysed by acyl-CoA dehydrogenase: acdA-1 (SPO0575), acdA-2 (SPO0582), SPO0879, SPO2380, SPO2538, SPO2698, acdA-3 (SPOA0288), SPOA0403.
(2) trans-Hexadec-2-enoyl-CoA <=> (S)-3-Hydroxyhexadecanoyl-CoA. (S)-3-Hydroxyhexadecanoyl-CoA <=> trans-Hexadec-2-enoyl-CoA + H2O (R04738, EC 4.2.1.17). Catalysed by 3-hydroxyacyl-CoA dehydrogenase / enoyl-CoA hydratase / 3-hydroxybutyryl-CoA epimerase: fabJ-1 (SPO2920), fabJ-2 (SPOA0424).
(3) (S)-3-Hydroxyhexadecanoyl-CoA <=> 3-Oxopalmitoyl-CoA. (S)-3-Hydroxyhexadecanoyl-CoA + NAD+ <=> 3-Oxopalmitoyl-CoA + NADH + H+ (R04737, EC 1.1.1.35). Catalysed by 3-hydroxyacyl-CoA dehydrogenase / enoyl-CoA hydratase / 3-hydroxybutyryl-CoA epimerase: fabJ-1, fabJ-2; 3-hydroxyacyl-CoA dehydrogenase: SPO0739, SPO0772.
(4) 3-Oxopalmitoyl-CoA <=> Tetradecanoyl-CoA + Acetyl-CoA. Tetradecanoyl-CoA + Acetyl-CoA <=> CoA + 3-Oxopalmitoyl-CoA (R03991, EC 2.3.1.16). Catalysed by acetyl-CoA acyltransferase: SPO0773.
(5) Tetradecanoyl-CoA <=> trans-Tetradec-2-enoyl-CoA. Tetradecanoyl-CoA + FAD <=> trans-Tetradec-2-enoyl-CoA + FADH2 (R03990, EC 1.3.8.7). Catalysed by acyl-CoA dehydrogenase: acdA-1, acdA-2, SPO0879, SPO2380, SPO2538, SPO2698, acdA-3, SPOA0403.
(6) trans-Tetradec-2-enoyl-CoA <=> (S)-3-Hydroxytetradecanoyl-CoA. (S)-3-Hydroxytetradecanoyl-CoA <=> trans-Tetradec-2-enoyl-CoA + H2O (R04740, EC 4.2.1.17). Catalysed by 3-hydroxyacyl-CoA dehydrogenase / enoyl-CoA hydratase / 3-hydroxybutyryl-CoA epimerase: fabJ-1, fabJ-2.
(7) (S)-3-Hydroxytetradecanoyl-CoA <=> 3-Oxotetradecanoyl-CoA. (S)-3-Hydroxytetradecanoyl-CoA + NAD+ <=> 3-Oxotetradecanoyl-CoA + NADH (R04739, EC 1.1.1.35). Catalysed by 3-hydroxyacyl-CoA dehydrogenase / enoyl-CoA hydratase / 3-hydroxybutyryl-CoA epimerase: fabJ-1, fabJ-2; 3-hydroxyacyl-CoA dehydrogenase: SPO0739, SPO0772.
(8) 3-Oxotetradecanoyl-CoA <=> Lauroyl-CoA + Acetyl-CoA. Lauroyl-CoA + Acetyl-CoA <=> CoA + 3-Oxotetradecanoyl-CoA (R03858, EC 2.3.1.16). Catalysed by acetyl-CoA acyltransferase: SPO0773.
(9) Lauroyl-CoA <=> 2-trans-Dodecenoyl-CoA. Lauroyl-CoA + FAD <=> 2-trans-Dodecenoyl-CoA + FADH2 (R03857, EC 1.3.8.7). Catalysed by acyl-CoA dehydrogenase: acdA-1, acdA-2, SPO0879, SPO2380, SPO2538, SPO2698, acdA-3, SPOA0403.
(10) 2-trans-Dodecenoyl-CoA <=> (S)-3-Hydroxydodecanoyl-CoA. (S)-3-Hydroxydodecanoyl-CoA <=> 2-trans-Dodecenoyl-CoA + H2O (R04170, EC 4.2.1.17). Catalysed by 3-hydroxyacyl-CoA dehydrogenase / enoyl-CoA hydratase / 3-hydroxybutyryl-CoA epimerase: fabJ-1, fabJ-2.
(11) (S)-3-Hydroxydodecanoyl-CoA <=> 3-Oxododecanoyl-CoA. (S)-3-Hydroxydodecanoyl-CoA + NAD+ <=> 3-Oxododecanoyl-CoA + NADH + H+ (R04741, EC 1.1.1.35). Catalysed by 3-hydroxyacyl-CoA dehydrogenase / enoyl-CoA hydratase / 3-hydroxybutyryl-CoA epimerase: fabJ-1, fabJ-2; 3-hydroxyacyl-CoA dehydrogenase: SPO0739, SPO0772.
(12) 3-Oxododecanoyl-CoA <=> Decanoyl-CoA + Acetyl-CoA. Decanoyl-CoA + Acetyl-CoA <=> CoA + 3-Oxododecanoyl-CoA (R04742, EC 2.3.1.16). Catalysed by acetyl-CoA acyltransferase: SPO0773.
(13) Decanoyl-CoA <=> trans-Dec-2-enoyl-CoA. Decanoyl-CoA + FAD <=> trans-Dec-2-enoyl-CoA + FADH2 (R04754, EC 1.3.8.7). Catalysed by acyl-CoA dehydrogenase: acdA-1, acdA-2, SPO0879, SPO2380, SPO2538, SPO2698, acdA-3, SPOA0403.
(14) trans-Dec-2-enoyl-CoA <=> (S)-Hydroxydecanoyl-CoA. (S)-Hydroxydecanoyl-CoA <=> trans-Dec-2-enoyl-CoA + H2O (R04744, EC 4.2.1.17). Catalysed by 3-hydroxyacyl-CoA dehydrogenase / enoyl-CoA hydratase / 3-hydroxybutyryl-CoA epimerase: fabJ-1, fabJ-2.
(15) (S)-Hydroxydecanoyl-CoA <=> 3-Oxodecanoyl-CoA. (S)-Hydroxydecanoyl-CoA + NAD+ <=> 3-Oxodecanoyl-CoA + NADH + H+ (R04743, EC 1.1.1.35). Catalysed by 3-hydroxyacyl-CoA dehydrogenase: SPO0739, SPO0772.
(16) 3-Oxodecanoyl-CoA <=> Octanoyl-CoA + Acetyl-CoA. Octanoyl-CoA + Acetyl-CoA <=> CoA + 3-Oxodecanoyl-CoA (R03778, EC 2.3.1.16). Catalysed by acetyl-CoA acyltransferase: SPO0773.
(17) Octanoyl-CoA <=> trans-Oct-2-enoyl-CoA. Octanoyl-CoA + FAD <=> trans-Oct-2-enoyl-CoA + FADH2 (R03777, EC 1.3.8.7). Catalysed by acyl-CoA dehydrogenase: acdA-1, acdA-2, SPO0879, SPO2380, SPO2538, SPO2698, acdA-3, SPOA0403.
(18) trans-Oct-2-enoyl-CoA <=> (S)-3-Hydroxyoctanoyl-CoA. (S)-3-Hydroxyoctanoyl-CoA <=> trans-Oct-2-enoyl-CoA + H2O (R04746, EC 4.2.1.17). Catalysed by 3-hydroxyacyl-CoA dehydrogenase / enoyl-CoA hydratase / 3-hydroxybutyryl-CoA epimerase: fabJ-1, fabJ-2.
(19) (S)-3-Hydroxyoctanoyl-CoA <=> 3-Oxooctanoyl-CoA. (S)-3-Hydroxyoctanoyl-CoA + NAD+ <=> 3-Oxooctanoyl-CoA + NADH + H+ (R04745, EC 1.1.1.35). Catalysed by 3-hydroxyacyl-CoA dehydrogenase / enoyl-CoA hydratase / 3-hydroxybutyryl-CoA epimerase: fabJ-1, fabJ-2; 3-hydroxyacyl-CoA dehydrogenase: SPO0739, SPO0772.
(20) 3-Oxooctanoyl-CoA <=> Hexanoyl-CoA + Acetyl-CoA. Hexanoyl-CoA + Acetyl-CoA <=> CoA + 3-Oxooctanoyl-CoA (R04747, EC 2.3.1.16). Catalysed by acetyl-CoA acyltransferase: SPO0773.
(21) Hexanoyl-CoA <=> trans-Hex-2-enoyl-CoA. Hexanoyl-CoA + FAD <=> trans-Hex-2-enoyl-CoA + FADH2 (R04751, EC 1.3.8.7). Catalysed by acyl-CoA dehydrogenase: acdA-1, acdA-2, SPO0879, SPO2380, SPO2538, SPO2698, acdA-3, SPOA0403.
(22) trans-Hex-2-enoyl-CoA <=> (S)-Hydroxyhexanoyl-CoA. (S)-Hydroxyhexanoyl-CoA <=> trans-Hex-2-enoyl-CoA + H2O (R04749, EC 4.2.1.17). Catalysed by 3-hydroxyacyl-CoA dehydrogenase / enoyl-CoA hydratase / 3-hydroxybutyryl-CoA epimerase: fabJ-1, fabJ-2.
(23) (S)-Hydroxyhexanoyl-CoA <=> 3-Oxohexanoyl-CoA. (S)-Hydroxyhexanoyl-CoA + NAD+ <=> 3-Oxohexanoyl-CoA + NADH + H+ (R04748, EC 1.1.1.35). Catalysed by 3-hydroxyacyl-CoA dehydrogenase / enoyl-CoA hydratase / 3-hydroxybutyryl-CoA epimerase: fabJ-1, fabJ-2; 3-hydroxyacyl-CoA dehydrogenase: SPO0739, SPO0772.
(24) 3-Oxohexanoyl-CoA <=> Butanoyl-CoA + Acetyl-CoA. Acetyl-CoA + Butanoyl-CoA <=> CoA + 3-Oxohexanoyl-CoA (R01177, EC 2.3.1.16, 2.3.1.9). Catalysed by acetyl-CoA C-acetyltransferase: bktB (SPO0142), phbA (SPO0326), SPO0773, SPO1013, SPO2918, SPO3408, SPOA0425.
(25) Butanoyl-CoA <=> Crotonoyl-CoA. Butanoyl-CoA + FAD <=> FADH2 + Crotonoyl-CoA (R01175, EC 1.3.8.7). Catalysed by acyl-CoA dehydrogenase: acdA-1, acdA-2, SPO0879, SPO2380, SPO2538, SPO2698, acdA-3, SPOA0403.
(26) Crotonoyl-CoA <=> (S)-3-Hydroxybutanoyl-CoA. (S)-3-Hydroxybutanoyl-CoA <=> Crotonoyl-CoA + H2O (R03026, EC 4.2.1.150, 4.2.1.17). Catalysed by short-chain-enoyl-CoA hydratase: SPO0147; 3-hydroxyacyl-CoA dehydrogenase / enoyl-CoA hydratase / 3-hydroxybutyryl-CoA epimerase: fabJ-1, fabJ-2.
(27) (S)-3-Hydroxybutanoyl-CoA <=> Acetoacetyl-CoA. (S)-3-Hydroxybutanoyl-CoA + NAD+ <=> Acetoacetyl-CoA + NADH + H+ (R01975, EC 1.1.1.35). Catalysed by 3-hydroxyacyl-CoA dehydrogenase / enoyl-CoA hydratase / 3-hydroxybutyryl-CoA epimerase: fabJ-1, fabJ-2; 3-hydroxyacyl-CoA dehydrogenase: SPO0739, SPO0772.
(28) Acetoacetyl-CoA <=> Acetyl-CoA. 2 Acetyl-CoA <=> CoA + Acetoacetyl-CoA (R00238, EC 2.3.1.16, 2.3.1.9). Catalysed by acetyl-CoA C-acetyltransferase: bktB, phbA, SPO0773, SPO1013, SPO2918, SPO3408, SPOA0425.

[Reaction sequence 3]
(1) Acetyl-CoA <=> Acetoacetyl-CoA. Reaction R00238 (bktB, phbA, SPO0773, SPO1013, SPO2918, SPO3408, SPOA0425), as in step 28 of reaction sequence 2.
(2) Acetoacetyl-CoA <=> (R)-3-Hydroxybutanoyl-CoA. (R)-3-Hydroxybutanoyl-CoA + NADP+ <=> Acetoacetyl-CoA + NADPH + H+ (R01977, EC 1.1.1.36). Catalysed by acetoacetyl-CoA reductase: phbB (SPO0325).
(3) (R)-3-Hydroxybutanoyl-CoA <=> Crotonoyl-CoA. (R)-3-Hydroxybutanoyl-CoA <=> Crotonoyl-CoA + H2O (R03027, EC 4.2.1.55). Catalysed by 3-hydroxybutyryl-CoA dehydratase: SPO3152.
(4) Crotonoyl-CoA <=> (2S)-Ethylmalonyl-CoA. (2S)-Ethylmalonyl-CoA + NADP+ <=> Crotonoyl-CoA + CO2 + NADPH + H+ (R09291, EC 1.3.1.85). Catalysed by crotonyl-CoA carboxylase/reductase: ccrA (SPO0370).
(5) (2S)-Ethylmalonyl-CoA <=> (2R)-Ethylmalonyl-CoA (R09979, EC 5.1.99.1). Catalysed by methylmalonyl-CoA/ethylmalonyl-CoA epimerase: SPO0932.
(6) (2R)-Ethylmalonyl-CoA <=> (2S)-Methylsuccinyl-CoA (R09292, EC 5.4.99.63). Catalysed by ethylmalonyl-CoA mutase: SPO0368.
(7) (2S)-Methylsuccinyl-CoA <=> 2-Methylfumaryl-CoA. (2S)-Methylsuccinyl-CoA + Electron-transferring flavoprotein <=> 2-Methylfumaryl-CoA + Reduced electron-transferring flavoprotein (R09293, EC 1.3.8.12). Catalysed by (2S)-methylsuccinyl-CoA dehydrogenase: SPO0693.
(8) 2-Methylfumaryl-CoA <=> L-erythro-3-Methylmalyl-CoA. L-erythro-3-Methylmalyl-CoA <=> 2-Methylfumaryl-CoA + H2O (R05076, EC 4.2.1.148). Catalysed by 2-methylfumaryl-CoA hydratase: SPO0355.
(9) L-erythro-3-Methylmalyl-CoA <=> Propanoyl-CoA + Glyoxylate. Propanoyl-CoA + Glyoxylate <=> L-erythro-3-Methylmalyl-CoA (R00934, EC 4.1.3.24). Catalysed by malyl-CoA/(S)-citramalyl-CoA lyase: SPO1565, mclA (SPO3608).
(10) Glyoxylate <=> L-Malyl-CoA. L-Malyl-CoA <=> Acetyl-CoA + Glyoxylate (R00473, EC 4.1.3.24). Catalysed by malyl-CoA/(S)-citramalyl-CoA lyase: SPO1565, mclA.
(11) L-Malyl-CoA <=> (S)-Malate. L-Malyl-CoA + H2O <=> (S)-Malate + CoA (R10612, EC 3.1.2.30). Catalysed by (3S)-malyl-CoA thioesterase: citE (SPO0352).
(12) From the product of step 9: Propanoyl-CoA <=> (S)-Methylmalonyl-CoA. ATP + Propanoyl-CoA + HCO3- <=> ADP + Orthophosphate + (S)-Methylmalonyl-CoA (R01859, EC 6.4.1.3). Catalysed by propionyl-CoA carboxylase alpha subunit: pccA (SPO1101); propionyl-CoA carboxylase beta subunit: pccB (SPO1094).
(13) (S)-Methylmalonyl-CoA <=> (R)-Methylmalonyl-CoA. (R)-Methylmalonyl-CoA <=> (S)-Methylmalonyl-CoA (R02765, EC 5.1.99.1). Catalysed by methylmalonyl-CoA/ethylmalonyl-CoA epimerase: SPO0932.
(14) (R)-Methylmalonyl-CoA <=> Succinyl-CoA (R00833, EC 5.4.99.2). Catalysed by methylmalonyl-CoA mutase: SPO1105.

[Reaction sequence 4]
(1) Acetyl-CoA + Oxaloacetate <=> Citrate. Citrate + CoA <=> Acetyl-CoA + H2O + Oxaloacetate (R00351, EC 2.3.3.1). Catalysed by citrate synthase: gltA (SPO2157).
(2) Citrate <=> Isocitrate. Citrate <=> cis-Aconitate + H2O (R01325, EC 4.2.1.3). Catalysed by aconitate hydratase: acnA (SPO2312). Then: Isocitrate <=> cis-Aconitate + H2O (R01900, EC 4.2.1.3). Catalysed by aconitate hydratase: acnA. Alternatively: Citrate <=> Isocitrate (R01324, EC 4.2.1.3). Catalysed by aconitate hydratase: acnA.
(3) Isocitrate <=> 2-Oxoglutarate. Isocitrate + NADP+ <=> Oxalosuccinate + NADPH + H+ (R01899, EC 1.1.1.42). Catalysed by isocitrate dehydrogenase: icd (SPOA0315). Then: Oxalosuccinate <=> 2-Oxoglutarate + CO2 (R00268, EC 1.1.1.42). Catalysed by isocitrate dehydrogenase: icd. Alternatively: Isocitrate + NADP+ <=> 2-Oxoglutarate + CO2 + NADPH + H+ (R00267, EC 1.1.1.42). Catalysed by isocitrate dehydrogenase: icd.
(4) 2-Oxoglutarate + Enzyme N6-(lipoyl)lysine => [Dihydrolipoyllysine-residue succinyltransferase] S-succinyldihydrolipoyllysine. 2-Oxoglutarate + Thiamin diphosphate <=> 3-Carboxy-1-hydroxypropyl-ThPP + CO2 (R00621, EC 1.2.4.2). Catalysed by 2-oxoglutarate dehydrogenase E1 component: sucA (SPO0344). Then: 3-Carboxy-1-hydroxypropyl-ThPP + Enzyme N6-(lipoyl)lysine <=> [Dihydrolipoyllysine-residue succinyltransferase] S-succinyldihydrolipoyllysine + Thiamin diphosphate (R03316, EC 1.2.4.2). Catalysed by 2-oxoglutarate dehydrogenase E1 component: sucA. Alternatively: 2-Oxoglutarate + Enzyme N6-(lipoyl)lysine <=> [Dihydrolipoyllysine-residue succinyltransferase] S-succinyldihydrolipoyllysine + CO2 (R01700, EC 1.2.4.2). Catalysed by 2-oxoglutarate dehydrogenase E1 component: sucA.
(5) [Dihydrolipoyllysine-residue succinyltransferase] S-succinyldihydrolipoyllysine => Succinyl-CoA + Enzyme N6-(dihydrolipoyl)lysine. Succinyl-CoA + Enzyme N6-(dihydrolipoyl)lysine <=> CoA + [Dihydrolipoyllysine-residue succinyltransferase] S-succinyldihydrolipoyllysine (R02570, EC 2.3.1.61). Catalysed by 2-oxoglutarate dehydrogenase E2 component (dihydrolipoamide succinyltransferase): sucB (SPO0343).
(6) Enzyme N6-(dihydrolipoyl)lysine <=> Enzyme N6-(lipoyl)lysine. Enzyme N6-(dihydrolipoyl)lysine + NAD+ <=> Enzyme N6-(lipoyl)lysine + NADH + H+ (R07618, EC 1.8.1.4). Catalysed by dihydrolipoyl dehydrogenase: lpdA (SPO0340), SPO2222.
(7) Succinyl-CoA <=> Succinate. ATP + Succinate + CoA <=> ADP + Orthophosphate + Succinyl-CoA (R00405, EC 6.2.1.5). Catalysed by succinyl-CoA synthetase alpha subunit: sucD (SPO0346); succinyl-CoA synthetase beta subunit: SPO0347.
(8) Succinate <=> Fumarate. Quinone + Succinate <=> Hydroquinone + Fumarate (R02164, EC 1.3.5.1). Catalysed by succinate dehydrogenase flavoprotein subunit: sdhA (SPO0360); succinate dehydrogenase iron-sulfur subunit: sdhB (SPO0361); succinate dehydrogenase cytochrome b subunit: sdhC (SPO0358); succinate dehydrogenase membrane anchor subunit: sdhD (SPO0359).
(9) Fumarate <=> (S)-Malate. (S)-Malate <=> Fumarate + H2O (R01082, EC 4.2.1.2). Catalysed by fumarate hydratase, class I: SPO1498; fumarate hydratase, class II: fumC (SPO1905).
(10) (S)-Malate <=> Oxaloacetate. (S)-Malate + NAD+ <=> Oxaloacetate + NADH + H+ (R00342, EC 1.1.1.37). Catalysed by malate dehydrogenase: mdh (SPO0349).

[Reaction sequence 5]
(1) Pyruvate <=> (S)-2-Acetolactate. (S)-2-Acetolactate + CO2 <=> 2 Pyruvate (R00226, EC 2.2.1.6). Catalysed by acetolactate synthase I/II/III large subunit: SPO2385, ilvB (SPO2578), SPO2883, SPO2885, SPOA0065, SPOA0418; acetolactate synthase I/III small subunit: ilvN (SPO2579).
(2) (S)-2-Acetolactate <=> 3-Hydroxy-3-methyl-2-oxobutanoic acid (R05071, EC 1.1.1.86). Catalysed by ketol-acid reductoisomerase: ilvC (SPO1366).
(3) 3-Hydroxy-3-methyl-2-oxobutanoic acid => (R)-2,3-Dihydroxy-3-methylbutanoate. (R)-2,3-Dihydroxy-3-methylbutanoate + NADP+ <=> 3-Hydroxy-3-methyl-2-oxobutanoic acid + NADPH + H+ (R04440, EC 1.1.1.86). Catalysed by ketol-acid reductoisomerase: ilvC.
- Alternative to steps 2-3: (S)-2-Acetolactate => (R)-2,3-Dihydroxy-3-methylbutanoate. (R)-2,3-Dihydroxy-3-methylbutanoate + NADP+ <=> (S)-2-Acetolactate + NADPH + H+ (R04439, EC 1.1.1.86). Catalysed by ketol-acid reductoisomerase: ilvC.
(4) (R)-2,3-Dihydroxy-3-methylbutanoate <=> 3-Methyl-2-oxobutanoic acid. (R)-2,3-Dihydroxy-3-methylbutanoate <=> 3-Methyl-2-oxobutanoic acid + H2O (R04441, EC 4.2.1.9). Catalysed by dihydroxy-acid dehydratase: ilvD (SPO3314).
(5) 3-Methyl-2-oxobutanoic acid <=> L-Valine. L-Valine + 2-Oxoglutarate <=> 3-Methyl-2-oxobutanoic acid + L-Glutamate (R01214, EC 2.6.1.42). Catalysed by branched-chain amino acid aminotransferase: ilvE (SPO0253), SPO0388, SPOA0291.
(6) New starting compound: 2-Oxobutanoate <=> (S)-2-Aceto-2-hydroxybutanoate. Pyruvate + 2-Oxobutanoate <=> (S)-2-Aceto-2-hydroxybutanoate + CO2 (R08648, EC 2.2.1.6). Catalysed by acetolactate synthase I/II/III large subunit: SPO2385, ilvB, SPO2883, SPO2885, SPOA0065, SPOA0418; acetolactate synthase I/III small subunit: ilvN.
(7) (S)-2-Aceto-2-hydroxybutanoate <=> (R)-3-Hydroxy-3-methyl-2-oxopentanoate (R05069, EC 1.1.1.86). Catalysed by ketol-acid reductoisomerase: ilvC.
(8) (R)-3-Hydroxy-3-methyl-2-oxopentanoate => (R)-2,3-Dihydroxy-3-methylpentanoate. (R)-2,3-Dihydroxy-3-methylpentanoate + NADP+ <=> (R)-3-Hydroxy-3-methyl-2-oxopentanoate + NADPH + H+ (R05068, EC 1.1.1.86). Catalysed by ketol-acid reductoisomerase: ilvC.
(9) (R)-2,3-Dihydroxy-3-methylpentanoate <=> (S)-3-Methyl-2-oxopentanoic acid. (R)-2,3-Dihydroxy-3-methylpentanoate <=> (S)-3-Methyl-2-oxopentanoic acid + H2O (R05070, EC 4.2.1.9). Catalysed by dihydroxy-acid dehydratase: ilvD.
(10) (S)-3-Methyl-2-oxopentanoic acid <=> L-Isoleucine. L-Isoleucine + 2-Oxoglutarate <=> (S)-3-Methyl-2-oxopentanoic acid + L-Glutamate (R02199, EC 2.6.1.42). Catalysed by branched-chain amino acid aminotransferase: ilvE, SPO0388, SPOA0291.

[Reaction sequence 6]
(1) 5-Phospho-alpha-D-ribose 1-diphosphate + L-Glutamine <=> 5-Phosphoribosylamine. 5-Phosphoribosylamine + Diphosphate + L-Glutamate <=> L-Glutamine + 5-Phospho-alpha-D-ribose 1-diphosphate + H2O (R01072, EC 2.4.2.14). Catalysed by amidophosphoribosyltransferase: purF (SPO2677).
(2) 5-Phosphoribosylamine <=> 5'-Phosphoribosylglycinamide. ATP + 5-Phosphoribosylamine + Glycine <=> ADP + Orthophosphate + 5'-Phosphoribosylglycinamide (R04144, EC 6.3.4.13). Catalysed by phosphoribosylamine---glycine ligase: purD (SPO1345).
(3) 5'-Phosphoribosylglycinamide <=> 5'-Phosphoribosyl-N-formylglycinamide. 10-Formyltetrahydrofolate + 5'-Phosphoribosylglycinamide <=> Tetrahydrofolate + 5'-Phosphoribosyl-N-formylglycinamide (R04325, EC 2.1.2.2). Catalysed by phosphoribosylglycinamide formyltransferase 1: purN (SPO2168).
(4) 5'-Phosphoribosyl-N-formylglycinamide <=> 2-(Formamido)-N1-(5'-phosphoribosyl)acetamidine. ATP + 5'-Phosphoribosyl-N-formylglycinamide + L-Glutamine + H2O <=> ADP + Orthophosphate + 2-(Formamido)-N1-(5'-phosphoribosyl)acetamidine + L-Glutamate (R04463, EC 6.3.5.3). Catalysed by phosphoribosylformylglycinamidine synthase subunit PurS: purS (SPO1888); phosphoribosylformylglycinamidine synthase subunit PurQ / glutaminase: purQ (SPO1890); phosphoribosylformylglycinamidine synthase subunit PurL: purL (SPO1870).
(5) 2-(Formamido)-N1-(5'-phosphoribosyl)acetamidine <=> Aminoimidazole ribotide. ATP + 2-(Formamido)-N1-(5'-phosphoribosyl)acetamidine <=> ADP + Orthophosphate + Aminoimidazole ribotide (R04208, EC 6.3.3.1). Catalysed by phosphoribosylformylglycinamidine cyclo-ligase: purM (SPO2169).
(6) Aminoimidazole ribotide <=> 5-Carboxyamino-1-(5-phospho-D-ribosyl)imidazole. ATP + Aminoimidazole ribotide + HCO3- <=> ADP + Orthophosphate + 5-Carboxyamino-1-(5-phospho-D-ribosyl)imidazole (R07404, EC 6.3.4.18). Catalysed by 5-(carboxyamino)imidazole ribonucleotide synthase: purK (SPO0892).
(7) 5-Carboxyamino-1-(5-phospho-D-ribosyl)imidazole <=> 1-(5-Phospho-D-ribosyl)-5-amino-4-imidazolecarboxylate (R07405, EC 5.4.99.18). Catalysed by 5-(carboxyamino)imidazole ribonucleotide mutase: purE (SPO0893).
(8) 1-(5-Phospho-D-ribosyl)-5-amino-4-imidazolecarboxylate <=> 1-(5'-Phosphoribosyl)-5-amino-4-(N-succinocarboxamide)-imidazole. ATP + 1-(5-Phospho-D-ribosyl)-5-amino-4-imidazolecarboxylate + L-Aspartate <=> ADP + Orthophosphate + 1-(5'-Phosphoribosyl)-5-amino-4-(N-succinocarboxamide)-imidazole (R04591, EC 6.3.2.6). Catalysed by phosphoribosylaminoimidazole-succinocarboxamide synthase: purC (SPO1887).
(9) 1-(5'-Phosphoribosyl)-5-amino-4-(N-succinocarboxamide)-imidazole <=> 1-(5'-Phosphoribosyl)-5-amino-4-imidazolecarboxamide. 1-(5'-Phosphoribosyl)-5-amino-4-(N-succinocarboxamide)-imidazole <=> Fumarate + 1-(5'-Phosphoribosyl)-5-amino-4-imidazolecarboxamide (R04559, EC 4.3.2.2). Catalysed by adenylosuccinate lyase: purB (SPO2305).
(10) 1-(5'-Phosphoribosyl)-5-amino-4-imidazolecarboxamide <=> 1-(5'-Phosphoribosyl)-5-formamido-4-imidazolecarboxamide. 10-Formyltetrahydrofolate + 1-(5'-Phosphoribosyl)-5-amino-4-imidazolecarboxamide <=> Tetrahydrofolate + 1-(5'-Phosphoribosyl)-5-formamido-4-imidazolecarboxamide (R04560, EC 2.1.2.3). Catalysed by phosphoribosylaminoimidazolecarboxamide formyltransferase / IMP cyclohydrolase: purH (SPO3374).
(11) 1-(5'-Phosphoribosyl)-5-formamido-4-imidazolecarboxamide <=> IMP. IMP + H2O <=> 1-(5'-Phosphoribosyl)-5-formamido-4-imidazolecarboxamide (R01127, EC 3.5.4.10). Catalysed by phosphoribosylaminoimidazolecarboxamide formyltransferase / IMP cyclohydrolase: purH.

[Reaction sequence 7]
(1) Uroporphyrinogen III <=> Precorrin 2. 2 S-Adenosyl-L-methionine + Uroporphyrinogen III <=> 2 S-Adenosyl-L-homocysteine + Precorrin 2 (R03194, EC 2.1.1.107). Catalysed by uroporphyrin-III C-methyltransferase: cobA-1 (SPO2632), cobA-2 (SPO2873), nirE (SPOA0221).
(2) Precorrin 2 <=> Precorrin 3A. S-Adenosyl-L-methionine + Precorrin 2 <=> S-Adenosyl-L-homocysteine + Precorrin 3A + H+ (R03948, EC 2.1.1.130). Catalysed by precorrin-2/cobalt-factor-2 C20-methyltransferase: cobI (SPO2866).
(3) Precorrin 3A <=> Precorrin 3B. Precorrin 3A + Oxygen + NADH + H+ <=> Precorrin 3B + NAD+ + H2O (R05217, EC 1.14.13.83). Catalysed by precorrin-3B synthase: SPO2864.
(4) Precorrin 3B <=> Precorrin 4. S-Adenosyl-L-methionine + Precorrin 3B <=> S-Adenosyl-L-homocysteine + Precorrin 4 (R05180, EC 2.1.1.131). Catalysed by precorrin-3B C17-methyltransferase / cobalt-factor III methyltransferase: cobJ (SPO2867).
(5) Precorrin 4 <=> Precorrin 5. S-Adenosyl-L-methionine + Precorrin 4 <=> S-Adenosyl-L-homocysteine + Precorrin 5 (R05181, EC 2.1.1.133). Catalysed by precorrin-4/cobalt-precorrin-4 C11-methyltransferase: cobM (SPO2871).
(6) Precorrin 5 <=> Precorrin 6X. Precorrin 6X + Acetate + S-Adenosyl-L-homocysteine <=> Precorrin 5 + S-Adenosyl-L-methionine + H2O (R05219, EC 2.1.1.152). Catalysed by precorrin-6A synthase: cobF (SPO2874).
(7) Precorrin 6X <=> Precorrin 6Y. Precorrin 6Y + NADP+ <=> Precorrin 6X + NADPH + H+ (R05150, EC 1.3.1.54). Catalysed by precorrin-6A/cobalt-precorrin-6A reductase: cobK (SPO2868).
(8) Precorrin 6Y <=> Precorrin 8X. 2 S-Adenosyl-L-methionine + Precorrin 6Y <=> 2 S-Adenosyl-L-homocysteine + Precorrin 8X + CO2 (R05149, EC 2.1.1.132). Catalysed by precorrin-6B C5,15-methyltransferase / cobalt-precorrin-6B C5,C15-methyltransferase: cobL (SPO2869).
(9) Precorrin 8X <=> Hydrogenobyrinate (R05177, EC 5.4.99.61). Catalysed by precorrin-8X/cobalt-precorrin-8 methylmutase: cobH (SPO2865).
(10) Hydrogenobyrinate <=> Hydrogenobyrinate a,c diamide. Hydrogenobyrinate + 2 L-Glutamine + 2 ATP + 2 H2O <=> Hydrogenobyrinate a,c diamide + 2 Orthophosphate + 2 L-Glutamate + 2 ADP (R05224, EC 6.3.5.9). Catalysed by cobyrinic acid a,c-diamide synthase: cobB (SPO2872).
(11) Hydrogenobyrinate a,c diamide <=> Cob(II)yrinate a,c diamide. Hydrogenobyrinate a,c diamide + Cobalt ion + ATP + H2O <=> Cob(II)yrinate a,c diamide + Orthophosphate + ADP + H+ (R05227, EC 6.6.1.2). Catalysed by cobaltochelatase CobN: SPO2863; cobaltochelatase CobS: SPO2853; cobaltochelatase CobT: SPO2855.

[Reaction sequence 8]
(1) L-Aspartate <=> 4-Phospho-L-aspartate. ATP + L-Aspartate <=> ADP + 4-Phospho-L-aspartate (R00480, EC 2.7.2.4). Catalysed by aspartate kinase: SPO3035.
(2) 4-Phospho-L-aspartate <=> L-Aspartate 4-semialdehyde. L-Aspartate 4-semialdehyde + Orthophosphate + NADP+ <=> 4-Phospho-L-aspartate + NADPH + H+ (R02291, EC 1.2.1.11). Catalysed by aspartate-semialdehyde dehydrogenase: asd (SPO3712).

Name of this pathway: Metabolic pathways - Ruegeria pomeroyi
KEGG pathway sil01100
Class: Pathway map
